One subsystem of EMBL GEMs Advenella mimigardefordensis DPN7, a genome-scale metabolic model of Advenella mimigardefordensis DPN7: 12 reactions and 6 genes.
The model file names no subsystems; reactions are grouped by the subsystem or pathway that their identifiers have in BiGG, VMH, KEGG or MetaCyc, so a group may be only a fragment of its pathway.

reaction | equation | compartment | EC | gene rule | PMID
Arginase | L-Arginine + H2O → Urea + L Ornithine | cytosol | 3.5.3.1 | WP_025374771.1 | -
Ornithine carbamoyltransferase | Carbamoyl phosphate + L Ornithine ⇌ L-Citrulline + H+ + Phosphate | cytosol | 2.1.3.3 | - | -
D alanyl aminopeptidase | D-Alanyl-D-alanine + H2O → 2 D-Alanine | extracellular space | 3.4.13.22 | WP_025371299.1 | -
Dihydroxy acid dehydratase  2 3 dihydroxy 3 methylpentanoate | (R)-2,3-Dihydroxy-3-methylpentanoate → H2O + R 2 Oxo 3 methylpentanoate | cytosol | - | WP_042069811.1 | -
Isoleucine dehydrogenase | H2O + L-Isoleucine + Nicotinamide adenine dinucleotide ⇌ H+ + Nicotinamide adenine dinucleotide - reduced + Ammonium + R 2 Oxo 3 methylpentanoate | cytosol | 1.4.1.20, 1.4.1.9 | - | -
Histidinol phosphate transaminase | L-Glutamate + 3-(Imidazol-4-yl)-2-oxopropyl phosphate → 2-Oxoglutarate + H+ + L-Histidinol phosphate | cytosol | 2.6.1.9 | WP_025373000.1 | -
Imidazolonepropionase | H2O + 4-Imidazolone-5-propanoate → N-Formimidoyl-L-glutamate | cytosol | 3.5.2, 3.5.2.7 | - | -
Sulfinoalanine decarboxylase | L-Cysteate → CO2 + Taurine | cytosol | 4.1.1.15, 4.1.1.29 | - | -
L methionine R oxide reductase  trdrd | Reduced thioredoxin + L methionine R oxide → H2O + L-Methionine + Oxidized thioredoxin | cytosol | - | WP_025373142.1 | -
L methionine R oxide  H2O2 | Hydrogen peroxide + L-Methionine → H2O + L methionine R oxide | cytosol | - | WP_025373142.1 | -
L methionine S oxide reductase  H2O2 | Hydrogen peroxide + L-Methionine → H2O + L Methionine S oxide | cytosol | - | WP_025373708.1 | -
L methionine S oxide reductase  trdrd | Reduced thioredoxin + L Methionine S oxide → H2O + L-Methionine + Oxidized thioredoxin | cytosol | 1.8.4.13, 1.8.4.14 | WP_025373708.1 | -

Subsystem: Amino acids and related molecules